One subsystem of Path2Models BMID000000141983, a genome-scale metabolic model of Shewanella sp. (strain MR-7): 11 reactions and 11 genes.
The model assigns no subsystems; reactions are grouped by the KEGG pathway of their KEGG reaction, so a group may be only a fragment of its pathway. Arrows are two-way because the pipeline did not curate directions.

reaction | equation | compartment | EC | gene rule | PMID
R07899 | CoA + OPC4-3-ketoacyl-CoA <=> acetyl-CoA(4-) + jasmonoyl-CoA | intracellular | 2.3.1.16 | Shewmr7_0015 or Shewmr7_1472 or MetaCyc_GHW6_15_MONOMER or MetaCyc_GHW6_1541_MONOMER | -
R07895 | CoA + OPC6-3-ketoacyl-CoA <=> acetyl-CoA(4-) + OPC4-CoA | intracellular | 2.3.1.16 | Shewmr7_0015 or Shewmr7_1472 or MetaCyc_GHW6_15_MONOMER or MetaCyc_GHW6_1541_MONOMER | -
R07891 | CoA + OPC8-3-ketoacyl-CoA <=> acetyl-CoA(4-) + OPC6-CoA | intracellular | 2.3.1.16 | Shewmr7_0015 or Shewmr7_1472 or MetaCyc_GHW6_15_MONOMER or MetaCyc_GHW6_1541_MONOMER | -
R07859 | alpha-linolenate + 1-acylglycerophosphocholine <=> a 1,2-diacyl-sn-glycero-3-phosphocholine + H2O | intracellular | 3.1.1.4 | Shewmr7_0898 | -
R07860 | 2-acylglycerophosphocholine + alpha-linolenate <=> a 1,2-diacyl-sn-glycero-3-phosphocholine + H2O | intracellular | 3.1.1.32 | Shewmr7_0898 | -
R07898 | H(+) + NADH(2-) + OPC4-3-ketoacyl-CoA <=> OPC4-3-hydroxyacyl-CoA + NAD(+) | intracellular | 1.1.1.211, 1.1.1.35 | MetaCyc_GHW6_16_MONOMER or MetaCyc_GHW6_1542_MONOMER | -
R07897 | H2O + OPC4-trans-2-enoyl-CoA <=> OPC4-3-hydroxyacyl-CoA | intracellular | 4.2.1.17, 4.2.1.74 | MetaCyc_GHW6_2776_MONOMER or MetaCyc_GHW6_777_MONOMER or MetaCyc_GHW6_2777_MONOMER or MetaCyc_GHW6_3589_MONOMER | -
R07894 | H(+) + NADH(2-) + OPC6-3-ketoacyl-CoA <=> OPC6-3-hydroxyacyl-CoA + NAD(+) | intracellular | 1.1.1.211, 1.1.1.35 | MetaCyc_GHW6_16_MONOMER or MetaCyc_GHW6_1542_MONOMER | -
R07893 | H2O + OPC6-trans-2-enoyl-CoA <=> OPC6-3-hydroxyacyl-CoA | intracellular | 4.2.1.17, 4.2.1.74 | MetaCyc_GHW6_2776_MONOMER or MetaCyc_GHW6_777_MONOMER or MetaCyc_GHW6_2777_MONOMER or MetaCyc_GHW6_3589_MONOMER | -
R07890 | H(+) + NADH(2-) + OPC8-3-ketoacyl-CoA <=> OPC8-3-hydroxyacyl-CoA + NAD(+) | intracellular | 1.1.1.211, 1.1.1.35 | MetaCyc_GHW6_16_MONOMER or MetaCyc_GHW6_1542_MONOMER | -
R07889 | H2O + OPC8-trans-2-enoyl-CoA <=> OPC8-3-hydroxyacyl-CoA | intracellular | 4.2.1.17, 4.2.1.74 | MetaCyc_GHW6_2776_MONOMER or MetaCyc_GHW6_777_MONOMER or MetaCyc_GHW6_2777_MONOMER or MetaCyc_GHW6_3589_MONOMER | -

Subsystem: alpha-Linolenic acid metabolism